Citric Acid Cycle in Burkholderia gladioli
Subsystem of Burkholderia.gladioli_15_model (LanCong07/maize), a genome-scale metabolic model of Burkholderia gladioli. It holds 10 reactions and 8 genes.
The model file names no subsystems; reactions are grouped by the subsystem or pathway that their identifiers have in BiGG, VMH, KEGG or MetaCyc, so a group may be only a fragment of its pathway.

1. Aconitate hydratase, EC 4.2.1.3
   Citrate ⇌ Isocitrate  (cytosol)
   Genes: bin1_SPAdes_re_assembly_contigs_fa_16 or bin1_SPAdes_re_assembly_contigs_fa_52 or bin1_SPAdes_re_assembly_contigs_fa_57

2. Aconitase (half-reaction B, Isocitrate hydro-lyase), EC 4.2.1.3
   Cis-Aconitate + H2O ⇌ Isocitrate  (cytosol)
   Genes: bin1_SPAdes_re_assembly_contigs_fa_52 or bin1_SPAdes_re_assembly_contigs_fa_57

3. Isocitrate dehydrogenase (NADP), EC 1.1.1.42
   Isocitrate + NADP+ ⇌ 2-Oxoglutarate + CO2 + NADPH  (cytosol)
   Genes: bin1_SPAdes_re_assembly_contigs_fa_8

4. 2-Oxogluterate dehydrogenase, EC 1.2.1.52, 1.2.4.2, 1.8.1.4, 2.3.1.61
   2-Oxoglutarate + CoA + NAD+ → CO2 + NADH + Succinyl-CoA  (cytosol)
   Genes: bin1_SPAdes_re_assembly_contigs_fa_37

5. Succinyl-CoA synthetase (ADP-forming), EC 6.2.1.5
   ATP + CoA + Succinate ⇌ ADP + Phosphate + Succinyl-CoA  (cytosol)
   Genes: bin1_SPAdes_re_assembly_contigs_fa_43

6. 2 oxoglutarate decarboxylase, EC 4.1.1.71
   2-Oxoglutarate + H+ → CO2 + Succinic semialdehyde  (cytosol)

7. Aconitase (half-reaction A, Citrate hydro-lyase), EC 4.2.1.3
   Citrate ⇌ Cis-Aconitate + H2O  (cytosol)
   Genes: bin1_SPAdes_re_assembly_contigs_fa_52 or bin1_SPAdes_re_assembly_contigs_fa_57

8. Oxoglutarate dehydrogenase (dihydrolipoamide S-succinyltransferase), EC 2.3.1.61
   CoA + S Succinyldihydrolipoamide → Dihydrolipoamide + Succinyl-CoA  (cytosol)

9. Fumarase, EC 4.2.1.2
   Fumarate + H2O ⇌ L-Malate  (cytosol)
   Genes: bin1_SPAdes_re_assembly_contigs_fa_55 or bin1_SPAdes_re_assembly_contigs_fa_79

10. Malate dehydrogenase (ubiquinone 8 as acceptor)
   L-Malate + Ubiquinone-8 → Oxaloacetate + Ubiquinol-8  (cytosol)

Genes: bin1_SPAdes_re_assembly_contigs_fa_16, bin1_SPAdes_re_assembly_contigs_fa_52, bin1_SPAdes_re_assembly_contigs_fa_57, bin1_SPAdes_re_assembly_contigs_fa_37, bin1_SPAdes_re_assembly_contigs_fa_55, bin1_SPAdes_re_assembly_contigs_fa_79, bin1_SPAdes_re_assembly_contigs_fa_8, bin1_SPAdes_re_assembly_contigs_fa_43